Histidine metabolism in Aeromonas veronii AMC34
Subsystem of AGORA2 Aeromonas veronii AMC34, a genome-scale metabolic model of Aeromonas veronii AMC34, version 2.01. It holds 18 reactions and 26 genes.

reaction | equation | compartment | EC | gene rule | PMID
ATP phosphoribosyltransferase | ATP + 5-Phospho-alpha-D-ribose 1-diphosphate => Diphosphate + 1-(5-Phosphoribosyl)-ATP | cytosol | 2.4.2.17 | 1073383.3.2919_1.peg | -
phosphoribosyl-ATP pyrophosphatase | Water + 1-(5-Phosphoribosyl)-ATP => proton + Diphosphate + 1-(5-Phosphoribosyl)-AMP | cytosol | 3.6.1.31 | 1073383.3.2926_5_4.peg | -
phosphoribosyl-AMP cyclohydrolase | Water + 1-(5-Phosphoribosyl)-AMP => 1-(5-Phosphoribosyl)-5-[(5-phosphoribosylamino)methylideneamino]imidazole-4-carboxamide | cytosol | 3.5.4.19 | 1073383.3.2926_5_4.peg | -
1-(5-phosphoribosyl)-5-[(5-phosphoribosylamino)methylideneamino)imidazole-4-carboxamide isomerase | 1-(5-Phosphoribosyl)-5-[(5-phosphoribosylamino)methylideneamino]imidazole-4-carboxamide <=> 5-[(5-phospho-1-deoxyribulos-1-ylamino)methylideneamino]-1-(5-phosphoribosyl)imidazole-4-carboxamide | cytosol | 5.3.1.16 | 1073383.3.2924_6.peg | -
Imidazole-glycerol-3-phosphate synthase | L-glutamine + 5-[(5-phospho-1-deoxyribulos-1-ylamino)methylideneamino]-1-(5-phosphoribosyl)imidazole-4-carboxamide => 5-Amino-1-(5-Phospho-D-ribosyl)imidazole-4-carboxamide + D-erythro-1-(Imidazol-4-yl)glycerol 3-phosphate + L-glutamate + proton | cytosol | 2.4.2.- | 1073383.3.2923_7.peg | -
imidazoleglycerol-phosphate dehydratase | D-erythro-1-(Imidazol-4-yl)glycerol 3-phosphate => Water + 3-(Imidazol-4-yl)-2-oxopropyl phosphate | cytosol | 4.2.1.19 | 1073383.3.2922_11_8.peg | -
Histidinol-phosphate aminotransferase (EC 2.6.1.9) | 2-Oxoglutarate + L-Histidinol phosphate <=> L-glutamate + 3-(Imidazol-4-yl)-2-oxopropyl phosphate | cytosol | 2.6.1.9 | 1073383.3.2921_9.peg | -
histidinol-phosphatase | Water + L-Histidinol phosphate => L-Histidinol + hydrogenphosphate | cytosol | 3.1.3.15 | 1073383.3.2922_11_8.peg | -
histidinol dehydrogenase | Water + L-Histidinol + 2 Nicotinamide adenine dinucleotide => 3 proton + L-histidine + 2 Nicotinamide adenine dinucleotide - reduced | cytosol | 1.1.1.23 | 1073383.3.2920_15.peg | -
Histidase | L-histidine => Ammonium + Urocanate | cytosol | 4.3.1.3 | HMPREF1168_RS06040 or WP_005342874.1 | -
Urocanase | Water + Urocanate => 4-Imidazolone-5-propanoate | cytosol | 4.2.1.49 | HMPREF1168_RS06035 or WP_005342872.1 | -
Imidazolonepropionase | 4-Imidazolone-5-propanoate + Water => N-Formimidoyl-L-glutamate + proton | cytosol | 3.5.2.7 | HMPREF1168_RS06025 or WP_005342868.1 | -
formimidoylglutamase | N-Formimidoyl-L-glutamate + Water + proton => Formamide + L-glutamate | cytosol | 3.5.3.8 | HMPREF1168_RS06030 or HMPREF1168_RS00905 | -
Histidine Decarboxylase | proton + L-histidine => Carbon dioxide + Histamine | cytosol | 4.1.1.22, 4.1.1.28 | HMPREF1168_RS01985 or WP_005341594.1 | -
L-histidinol:NAD+ oxidoreductase | L-Histidinol + Nicotinamide adenine dinucleotide <=> proton + L-Histidinal + Nicotinamide adenine dinucleotide - reduced | cytosol | - | (HMPREF1168_RS14485 or WP_005345629.1) or (WP_005345629.1 or HMPREF1168_RS14485) | -
L-histidinal:NAD+ oxidoreductase | Water + L-Histidinal + Nicotinamide adenine dinucleotide => 2 proton + L-histidine + Nicotinamide adenine dinucleotide - reduced | cytosol | - | (HMPREF1168_RS14485 or WP_005345629.1) or (HMPREF1168_RS14485 or WP_005345629.1) | -
Imidazole Acetaldeyde Dehydrogenase | Water + imidazole-4-acetaldehyde + Nicotinamide adenine dinucleotide => 2 proton + imidazol-4-ylacetate + Nicotinamide adenine dinucleotide - reduced | cytosol | 1.2.1.3 | HMPREF1168_RS03220 or WP_005347561.1 or WP_005343899.1 or HMPREF1168_RS09580 or HMPREF1168_RS18770 or HMPREF1168_RS17905 | -
N-Formyl-L-aspartate amidohydrolase | Water + N-Formyl-L-aspartate <=> L-aspartate + Formate | cytosol | - | HMPREF1168_RS03295 | -